Biosynthesis of unsaturated fatty acids in Ruthia magnifica subsp. Calyptogena magnifica
Subsystem of Path2Models BMID000000142044, a genome-scale metabolic model of Ruthia magnifica subsp. Calyptogena magnifica. It holds 5 reactions and 5 genes.
The model assigns no subsystems; reactions are grouped by the KEGG pathway of their KEGG reaction, so a group may be only a fragment of its pathway. Arrows are two-way because the pipeline did not curate directions.

- H(+) + NADH(2-) + (2E)-Octadecenoyl-[acp] <-> Octadecanoyl-[acyl-carrier protein] + NAD(+) in the intracellular. R07765 (EC 1.3.1.93), encoded by Rmag_0654.
- H2O + (2E)-Octadecenoyl-[acp] <-> 3-Hydroxyoctadecanoyl-[acp] in the intracellular. R07764 (EC 4.2.1.134), encoded by Rmag_0555.
- H(+) + 3-Oxostearoyl-[acp] + NADPH <-> 3-Hydroxyoctadecanoyl-[acp] + NADP(+) in the intracellular. R07763 (EC 1.1.1.100), encoded by Rmag_0916.
- H(+) + 3-oxooctadecanoyl-CoA(4-) + NADPH <-> 3-hydroxyoctadecanoyl-CoA(4-) + NADP(+) in the intracellular. R07759 (EC 1.1.1.-, 1.1.1.211, 1.1.1.330), encoded by Rmag_0916.
- CO(2) + 3-Oxostearoyl-[acp] + holo-[acyl-carrier protein] <-> carboxyacetyl-[acyl-carrier protein] + palmitoyl-[acyl-carrier protein] in the intracellular. R07762 (EC 2.3.1.179, 2.3.1.199, 2.3.1.41), encoded by Rmag_0566 or Rmag_1004.

Genes: Rmag_0654, Rmag_0555, Rmag_0566, Rmag_1004, Rmag_0916